Oxidation of fatty acids (odd chains) in an organism or community that the file does not name
Subsystem of Result_A_niger_iMA871 (ankueken/SCC), a genome-scale metabolic model of an organism or community that the file does not name. It holds 53 reactions and 11 genes.

1. Long-chain-acyl-CoA dehydrogenase
   Nonadecanoyl-CoA + FAD -> FADH2 + Nonadec-2-enoyl-CoA
   Genes: g57034 or g191914

2. Enoyl-CoA hydratase
   H2O + Nonadec-2-enoyl-CoA -> 3-hydroxynonadecanoyl-CoA
   Genes: (g201398 or g36773) or g197480

3. 3-hydroxyacyl-CoA dehydrogenase
   NAD(+) + 3-hydroxynonadecanoyl-CoA -> 3-oxononadecanoyl-CoA + NADH
   Genes: g201398 or g43844

4. 3-ketoacyl-CoA thiolase
   3-oxononadecanoyl-CoA + CoA -> Heptadecanoyl-CoA + Acetyl-CoA
   Genes: ((g46947 or g55007) or g38275) or g50823

5. Acyl-CoA dehydrogenase
   FAD + Heptadecanoyl-CoA -> FADH2 + Heptadec-2-enoyl-CoA
   Genes: g128861

6. Enoyl-CoA hydratase
   H2O + Heptadec-2-enoyl-CoA -> 3-hydroxyheptadecanoyl-CoA
   Genes: (g201398 or g36773) or g197480

7. 3-hydroxyacyl-CoA dehydrogenase
   3-hydroxyheptadecanoyl-CoA + NAD(+) -> 3-oxoheptadecanoyl-CoA + NADH
   Genes: g201398 or g43844

8. 3-hydroxyacyl-CoA dehydrogenase
   3-oxoheptadecanoyl-CoA + NADH -> 3-hydroxyheptadecanoyl-CoA + NAD(+)
   Genes: g201398 or g43844

9. Enoyl-CoA hydratase
   3-hydroxyheptadecanoyl-CoA -> H2O + Heptadec-2-enoyl-CoA
   Genes: (g201398 or g36773) or g197480

10. 3-hydroxyacyl-CoA dehydrogenase
   NAD(+) + 3-hydroxypentanoyl-CoA -> 3-oxopentanoyl-CoA + NADH
   Genes: g201398 or g43844

11. 3-hydroxyacyl-CoA dehydrogenase
   3-oxopentanoyl-CoA + NADH -> NAD(+) + 3-hydroxypentanoyl-CoA
   Genes: g201398 or g43844

12. Enoyl-CoA hydratase
   3-hydroxypentanoyl-CoA -> H2O + Pent-2-enoyl-CoA
   Genes: (g201398 or g36773) or g197480

13. Enoyl-CoA hydratase
   H2O + Pent-2-enoyl-CoA -> 3-hydroxypentanoyl-CoA
   Genes: (g201398 or g36773) or g197480

14. 3-hydroxyacyl-CoA dehydrogenase
   NAD(+) + 3-hydroxyheptanoyl-CoA -> 3-oxoheptanoyl-CoA + NADH
   Genes: g201398 or g43844

15. 3-ketoacyl-CoA thiolase
   3-oxoheptanoyl-CoA + CoA -> Acetyl-CoA + Pentanoyl-CoA
   Genes: ((g46947 or g55007) or g38275) or g50823

16. Acyl-CoA dehydrogenase
   FAD + Pentanoyl-CoA -> Pent-2-enoyl-CoA + FADH2
   Genes: g128861

17. 3-hydroxyacyl-CoA dehydrogenase
   3-oxoheptanoyl-CoA + NADH -> NAD(+) + 3-hydroxyheptanoyl-CoA
   Genes: g201398 or g43844

18. Enoyl-CoA hydratase
   3-hydroxyheptanoyl-CoA -> H2O + Hept-2-enoyl-CoA
   Genes: (g201398 or g36773) or g197480

19. Enoyl-CoA hydratase
   H2O + Hept-2-enoyl-CoA -> 3-hydroxyheptanoyl-CoA
   Genes: (g201398 or g36773) or g197480

20. 3-hydroxyacyl-CoA dehydrogenase
   NAD(+) + 3-hydroxynonanoyl-CoA -> 3-oxononanoyl-CoA + NADH
   Genes: g201398 or g43844

21. 3-ketoacyl-CoA thiolase
   CoA + 3-oxononanoyl-CoA -> Heptanoyl-CoA + Acetyl-CoA
   Genes: ((g46947 or g55007) or g38275) or g50823

22. Acyl-CoA dehydrogenase
   FAD + Heptanoyl-CoA -> Hept-2-enoyl-CoA + FADH2
   Genes: g128861

23. 3-hydroxyacyl-CoA dehydrogenase
   3-oxononanoyl-CoA + NADH -> NAD(+) + 3-hydroxynonanoyl-CoA
   Genes: g201398 or g43844

24. Enoyl-CoA hydratase
   3-hydroxynonanoyl-CoA -> H2O + Non-2-enoyl-CoA
   Genes: (g201398 or g36773) or g197480

25. Enoyl-CoA hydratase
   H2O + Non-2-enoyl-CoA -> 3-hydroxynonanoyl-CoA
   Genes: (g201398 or g36773) or g197480

26. 3-hydroxyacyl-CoA dehydrogenase
   NAD(+) + 3-hydroxyundecanoyl-CoA -> 3-oxoundecanoyl-CoA + NADH
   Genes: g201398 or g43844

27. 3-ketoacyl-CoA thiolase
   CoA + 3-oxoundecanoyl-CoA -> Nonanoyl-CoA + Acetyl-CoA
   Genes: ((g46947 or g55007) or g38275) or g50823

28. Acyl-CoA dehydrogenase
   Nonanoyl-CoA + FAD -> Non-2-enoyl-CoA + FADH2
   Genes: g128861

29. 3-hydroxyacyl-CoA dehydrogenase
   3-oxoundecanoyl-CoA + NADH -> NAD(+) + 3-hydroxyundecanoyl-CoA
   Genes: g201398 or g43844

30. Enoyl-CoA hydratase
   3-hydroxyundecanoyl-CoA -> H2O + Undec-2-enoyl-CoA
   Genes: (g201398 or g36773) or g197480

31. Enoyl-CoA hydratase
   H2O + Undec-2-enoyl-CoA -> 3-hydroxyundecanoyl-CoA
   Genes: (g201398 or g36773) or g197480

32. 3-hydroxyacyl-CoA dehydrogenase
   NAD(+) + 3-hydroxytridecanoyl-CoA -> 3-oxotridecanoyl-CoA + NADH
   Genes: g201398 or g43844

33. 3-ketoacyl-CoA thiolase
   CoA + 3-oxotridecanoyl-CoA -> Undecanoyl-CoA + Acetyl-CoA
   Genes: ((g46947 or g55007) or g38275) or g50823

34. Acyl-CoA dehydrogenase
   FAD + Undecanoyl-CoA -> FADH2 + Undec-2-enoyl-CoA
   Genes: g128861

35. Long-chain-acyl-CoA dehydrogenase
   FAD + Undecanoyl-CoA -> FADH2 + Undec-2-enoyl-CoA
   Genes: g57034 or g191914

36. 3-hydroxyacyl-CoA dehydrogenase
   3-oxotridecanoyl-CoA + NADH -> NAD(+) + 3-hydroxytridecanoyl-CoA
   Genes: g201398 or g43844

37. Enoyl-CoA hydratase
   3-hydroxytridecanoyl-CoA -> H2O + Tridec-2-enoyl-CoA
   Genes: (g201398 or g36773) or g197480

38. Enoyl-CoA hydratase
   H2O + Tridec-2-enoyl-CoA -> 3-hydroxytridecanoyl-CoA
   Genes: (g201398 or g36773) or g197480

39. 3-hydroxyacyl-CoA dehydrogenase
   3-hydroxypentadecanoyl-CoA + NAD(+) -> NADH + 3-oxopentadecanoyl-CoA
   Genes: g201398 or g43844

40. 3-hydroxyacyl-CoA dehydrogenase
   NADH + 3-oxopentadecanoyl-CoA -> 3-hydroxypentadecanoyl-CoA + NAD(+)
   Genes: g201398 or g43844

41. Enoyl-CoA hydratase
   3-hydroxypentadecanoyl-CoA -> H2O + Pentadec-2-enoyl-CoA
   Genes: (g201398 or g36773) or g197480

42. Enoyl-CoA hydratase
   H2O + Pentadec-2-enoyl-CoA -> 3-hydroxypentadecanoyl-CoA
   Genes: (g201398 or g36773) or g197480

43. 3-ketoacyl-CoA thiolase
   CoA + 3-oxopentadecanoyl-CoA -> Acetyl-CoA + Tridecanoyl-CoA
   Genes: ((g46947 or g55007) or g38275) or g50823

44. Acyl-CoA dehydrogenase
   FAD + Tridecanoyl-CoA -> FADH2 + Tridec-2-enoyl-CoA
   Genes: g128861

45. Long-chain-acyl-CoA dehydrogenase
   FAD + Tridecanoyl-CoA -> FADH2 + Tridec-2-enoyl-CoA
   Genes: g57034 or g191914

46. 3-ketoacyl-CoA thiolase
   3-oxopentanoyl-CoA + CoA -> Acetyl-CoA + Propionyl-CoA
   Genes: ((g46947 or g55007) or g38275) or g50823

47. 3-ketoacyl-CoA thiolase
   3-oxoheptadecanoyl-CoA + CoA -> Acetyl-CoA + Pentadecanoyl-CoA
   Genes: ((g46947 or g55007) or g38275) or g50823

48. Acyl-CoA dehydrogenase
   FAD + Pentadecanoyl-CoA -> Pentadec-2-enoyl-CoA + FADH2
   Genes: g128861

49. Long-chain-acyl-CoA dehydrogenase
   FAD + Pentadecanoyl-CoA -> Pentadec-2-enoyl-CoA + FADH2
   Genes: g57034 or g191914

50. Long-chain-acyl-CoA dehydrogenase
   FAD + Heptadecanoyl-CoA -> FADH2 + Heptadec-2-enoyl-CoA
   Genes: g57034 or g191914

51. 3-hydroxyacyl-CoA dehydrogenase
   3-oxononadecanoyl-CoA + NADH -> NAD(+) + 3-hydroxynonadecanoyl-CoA
   Genes: g201398 or g43844

52. Enoyl-CoA hydratase
   3-hydroxynonadecanoyl-CoA -> H2O + Nonadec-2-enoyl-CoA
   Genes: (g201398 or g36773) or g197480

53. Acyl-CoA dehydrogenase
   Nonadecanoyl-CoA + FAD -> FADH2 + Nonadec-2-enoyl-CoA
   Genes: g128861